# Biosynthesis of amino acids - Arthrobacter sp. UKPF54-2
KEGG pathway artu01230
Organism: Arthrobacter sp. UKPF54-2 (Prokaryotes > Bacteria > Actinomycetota > Arthrobacter)
Derived from the reference map by orthology, which does not show that the pathway is active here.
Only part of this genome's gene assignments is listed here.
Class: Pathway map

Valine/isoleucine biosynthesis, pyruvate => valine / 2-oxobutanoate => isoleucine (module M00019, complete in this genome):
(1) Pyruvate => (S)-2-Acetolactate. (S)-2-Acetolactate + CO2 <=> 2 Pyruvate (R00226, EC 2.2.1.6). Catalysed by acetolactate synthase I/II/III large subunit: E7Y32_01995; acetolactate synthase I/III small subunit: ilvN (E7Y32_11610).
(2) (S)-2-Acetolactate <=> 3-Hydroxy-3-methyl-2-oxobutanoic acid (R05071, EC 1.1.1.86). Catalysed by ketol-acid reductoisomerase: ilvC (E7Y32_11615).
(3) 3-Hydroxy-3-methyl-2-oxobutanoic acid => (R)-2,3-Dihydroxy-3-methylbutanoate. (R)-2,3-Dihydroxy-3-methylbutanoate + NADP+ <=> 3-Hydroxy-3-methyl-2-oxobutanoic acid + NADPH + H+ (R04440, EC 1.1.1.86). Catalysed by ketol-acid reductoisomerase: ilvC.
  Alternative to steps 2-3: (S)-2-Acetolactate => (R)-2,3-Dihydroxy-3-methylbutanoate. (R)-2,3-Dihydroxy-3-methylbutanoate + NADP+ <=> (S)-2-Acetolactate + NADPH + H+ (R04439, EC 1.1.1.86). Catalysed by ketol-acid reductoisomerase: ilvC.
(4) (R)-2,3-Dihydroxy-3-methylbutanoate => 3-Methyl-2-oxobutanoic acid. (R)-2,3-Dihydroxy-3-methylbutanoate <=> 3-Methyl-2-oxobutanoic acid + H2O (R04441, EC 4.2.1.9). Catalysed by dihydroxy-acid dehydratase: ilvD (E7Y32_11600).
(5) 3-Methyl-2-oxobutanoic acid <=> L-Valine. Reaction R01214.
(6) New starting compound: 2-Oxobutanoate => (S)-2-Aceto-2-hydroxybutanoate. Pyruvate + 2-Oxobutanoate <=> (S)-2-Aceto-2-hydroxybutanoate + CO2 (R08648, EC 2.2.1.6). Catalysed by acetolactate synthase I/II/III large subunit: E7Y32_01995; acetolactate synthase I/III small subunit: ilvN.
(7) (S)-2-Aceto-2-hydroxybutanoate <=> (R)-3-Hydroxy-3-methyl-2-oxopentanoate (R05069, EC 1.1.1.86). Catalysed by ketol-acid reductoisomerase: ilvC.
(8) (R)-3-Hydroxy-3-methyl-2-oxopentanoate => (R)-2,3-Dihydroxy-3-methylpentanoate. (R)-2,3-Dihydroxy-3-methylpentanoate + NADP+ <=> (R)-3-Hydroxy-3-methyl-2-oxopentanoate + NADPH + H+ (R05068, EC 1.1.1.86). Catalysed by ketol-acid reductoisomerase: ilvC.
(9) (R)-2,3-Dihydroxy-3-methylpentanoate => (S)-3-Methyl-2-oxopentanoic acid. (R)-2,3-Dihydroxy-3-methylpentanoate <=> (S)-3-Methyl-2-oxopentanoic acid + H2O (R05070, EC 4.2.1.9). Catalysed by dihydroxy-acid dehydratase: ilvD.
(10) (S)-3-Methyl-2-oxopentanoic acid <=> L-Isoleucine. Reaction R02199.

Histidine biosynthesis, PRPP => histidine (module M00026, complete in this genome):
(1) 5-Phospho-alpha-D-ribose 1-diphosphate => 1-(5-Phospho-D-ribosyl)-ATP. 1-(5-Phospho-D-ribosyl)-ATP + Diphosphate <=> ATP + 5-Phospho-alpha-D-ribose 1-diphosphate (R01071, EC 2.4.2.17). Catalysed by ATP phosphoribosyltransferase: E7Y32_14640.
(2) 1-(5-Phospho-D-ribosyl)-ATP => Phosphoribosyl-AMP. 1-(5-Phospho-D-ribosyl)-ATP + H2O <=> Phosphoribosyl-AMP + Diphosphate (R04035, EC 3.6.1.31). Catalysed by phosphoribosyl-ATP pyrophosphohydrolase: E7Y32_14645.
(3) Phosphoribosyl-AMP => 5-(5-Phospho-D-ribosylaminoformimino)-1-(5-phosphoribosyl)-imidazole-4-carboxamide. Phosphoribosyl-AMP + H2O <=> 5-(5-Phospho-D-ribosylaminoformimino)-1-(5-phosphoribosyl)-imidazole-4-carboxamide (R04037, EC 3.5.4.19). Catalysed by phosphoribosyl-AMP cyclohydrolase: hisI (E7Y32_14615).
(4) 5-(5-Phospho-D-ribosylaminoformimino)-1-(5-phosphoribosyl)-imidazole-4-carboxamide => N-(5'-Phospho-D-1'-ribulosylformimino)-5-amino-1-(5''-phospho-D-ribosyl)-4-imidazolecarboxamide. Reaction R04640.
(5) N-(5'-Phospho-D-1'-ribulosylformimino)-5-amino-1-(5''-phospho-D-ribosyl)-4-imidazolecarboxamide => D-erythro-1-(Imidazol-4-yl)glycerol 3-phosphate. N-(5'-Phospho-D-1'-ribulosylformimino)-5-amino-1-(5''-phospho-D-ribosyl)-4-imidazolecarboxamide + L-Glutamine <=> D-erythro-1-(Imidazol-4-yl)glycerol 3-phosphate + 1-(5'-Phosphoribosyl)-5-amino-4-imidazolecarboxamide + L-Glutamate (R04558, EC 4.3.2.10). Catalysed by imidazole glycerol-phosphate synthase subunit HisF: hisF (E7Y32_14635); imidazole glycerol-phosphate synthase subunit HisH: hisH (E7Y32_15740).
(6) D-erythro-1-(Imidazol-4-yl)glycerol 3-phosphate => 3-(Imidazol-4-yl)-2-oxopropyl phosphate. D-erythro-1-(Imidazol-4-yl)glycerol 3-phosphate <=> 3-(Imidazol-4-yl)-2-oxopropyl phosphate + H2O (R03457, EC 4.2.1.19). Catalysed by imidazoleglycerol-phosphate dehydratase: hisB (E7Y32_15745).
(7) 3-(Imidazol-4-yl)-2-oxopropyl phosphate => L-Histidinol phosphate. Reaction R03243.
(8) L-Histidinol phosphate => L-Histidinol. L-Histidinol phosphate + H2O <=> L-Histidinol + Orthophosphate (R03013, EC 3.1.3.15). Catalysed by histidinol-phosphatase: hisN (E7Y32_10935).
(9) L-Histidinol => L-Histidinal. L-Histidinol + NAD+ <=> L-Histidinal + NADH + H+ (R03012, EC 1.1.1.23). Catalysed by histidinol dehydrogenase: hisD (E7Y32_15115).
(10) L-Histidinal => L-Histidine. L-Histidinal + H2O + NAD+ <=> L-Histidine + NADH + H+ (R01163, EC 1.1.1.23). Catalysed by histidinol dehydrogenase: hisD.

Pentose phosphate pathway, non-oxidative phase, fructose-6P => ribose-5P (module M00007, complete in this genome):
(1) D-Fructose 6-phosphate + D-Glyceraldehyde 3-phosphate <=> D-Erythrose 4-phosphate + D-Xylulose 5-phosphate (R01067, EC 2.2.1.1). Catalysed by transketolase: E7Y32_13895.
(2) D-Erythrose 4-phosphate + D-Fructose 6-phosphate <=> Sedoheptulose 7-phosphate + D-Glyceraldehyde 3-phosphate. Sedoheptulose 7-phosphate + D-Glyceraldehyde 3-phosphate <=> D-Erythrose 4-phosphate + D-Fructose 6-phosphate (R08575, EC 2.2.1.2). Catalysed by transaldolase: tal (E7Y32_13900).
(3) Sedoheptulose 7-phosphate + D-Glyceraldehyde 3-phosphate <=> D-Ribose 5-phosphate + D-Xylulose 5-phosphate (R01641, EC 2.2.1.1). Catalysed by transketolase: E7Y32_13895.
(4) D-Xylulose 5-phosphate <=> D-Ribulose 5-phosphate. D-Ribulose 5-phosphate <=> D-Xylulose 5-phosphate (R01529, EC 5.1.3.1). Catalysed by ribulose-phosphate 3-epimerase: rpe (E7Y32_14675).
(5) D-Ribulose 5-phosphate <=> D-Ribose 5-phosphate. D-Ribose 5-phosphate <=> D-Ribulose 5-phosphate (R01056, EC 5.3.1.6). Catalysed by ribose 5-phosphate isomerase B: E7Y32_06185.

Shikimate pathway, phosphoenolpyruvate + erythrose-4P => chorismate (module M00022, complete in this genome):
(1) Phosphoenolpyruvate + D-Erythrose 4-phosphate => 2-Dehydro-3-deoxy-D-arabino-heptonate 7-phosphate. Phosphoenolpyruvate + D-Erythrose 4-phosphate + H2O <=> 2-Dehydro-3-deoxy-D-arabino-heptonate 7-phosphate + Orthophosphate (R01826, EC 2.5.1.54). Catalysed by 3-deoxy-7-phosphoheptulonate synthase: E7Y32_08140.
(2) 2-Dehydro-3-deoxy-D-arabino-heptonate 7-phosphate => 3-Dehydroquinate. Reaction R03083.
(3) 3-Dehydroquinate => 3-Dehydroshikimate. 3-Dehydroquinate <=> 3-Dehydroshikimate + H2O (R03084, EC 4.2.1.10). Catalysed by 3-dehydroquinate dehydratase II: aroQ (E7Y32_07935).
(4) 3-Dehydroshikimate => Shikimate. Reaction R02413.
(5) Shikimate => Shikimate 3-phosphate. Reaction R02412.
(6) Shikimate 3-phosphate => 5-O-(1-Carboxyvinyl)-3-phosphoshikimate. Phosphoenolpyruvate + Shikimate 3-phosphate <=> Orthophosphate + 5-O-(1-Carboxyvinyl)-3-phosphoshikimate (R03460, EC 2.5.1.19). Catalysed by 3-phosphoshikimate 1-carboxyvinyltransferase: aroA (E7Y32_10945).
(7) 5-O-(1-Carboxyvinyl)-3-phosphoshikimate => Chorismate. 5-O-(1-Carboxyvinyl)-3-phosphoshikimate <=> Chorismate + Orthophosphate (R01714, EC 4.2.3.5). Catalysed by chorismate synthase: aroC (E7Y32_13020).

Serine biosynthesis, glycerate-3P => serine (module M00020, partly present):
(1) 3-Phospho-D-glycerate <=> 3-Phosphonooxypyruvate. 3-Phospho-D-glycerate + NAD+ <=> 3-Phosphonooxypyruvate + NADH + H+ (R01513, EC 1.1.1.95). Catalysed by D-3-phosphoglycerate dehydrogenase / 2-oxoglutarate reductase: E7Y32_11620.
(2) 3-Phosphonooxypyruvate <=> O-Phospho-L-serine. Reaction R04173.
(3) O-Phospho-L-serine => L-Serine. O-Phospho-L-serine + H2O <=> L-Serine + Orthophosphate (R00582, EC 3.1.3.3). Catalysed by phosphoserine phosphatase: serB (E7Y32_13765).

Arginine biosynthesis, ornithine => arginine (module M00844, partly present):
(1) Carbamoyl phosphate + L-Ornithine => L-Citrulline. Carbamoyl phosphate + L-Ornithine <=> Orthophosphate + L-Citrulline (R01398, EC 2.1.3.3). Catalysed by ornithine carbamoyltransferase: argF (E7Y32_15585).
(2) L-Citrulline + L-Aspartate => N-(L-Arginino)succinate. Reaction R01954.
(3) N-(L-Arginino)succinate => L-Arginine + Fumarate. N-(L-Arginino)succinate <=> Fumarate + L-Arginine (R01086, EC 4.3.2.1). Catalysed by argininosuccinate lyase: argH (E7Y32_15570).

Further reactions:
  4-Phospho-L-aspartate => L-Aspartate 4-semialdehyde. L-Aspartate 4-semialdehyde + Orthophosphate + NADP+ <=> 4-Phospho-L-aspartate + NADPH + H+ (R02291, EC 1.2.1.11). Catalysed by aspartate-semialdehyde dehydrogenase: asd (E7Y32_09010).
  meso-2,6-Diaminoheptanedioate => L-Lysine. meso-2,6-Diaminoheptanedioate <=> L-Lysine + CO2 (R00451, EC 4.1.1.20). Catalysed by diaminopimelate decarboxylase: lysA (E7Y32_11095).
  2,3,4,5-Tetrahydrodipicolinate => N-Succinyl-2-L-amino-6-oxoheptanedioate. Succinyl-CoA + 2,3,4,5-Tetrahydrodipicolinate + H2O <=> CoA + N-Succinyl-2-L-amino-6-oxoheptanedioate (R04365, EC 2.3.1.117). Catalysed by 2,3,4,5-tetrahydropyridine-2,6-dicarboxylate N-succinyltransferase: dapD (E7Y32_10135).
  N-Succinyl-LL-2,6-diaminoheptanedioate => LL-2,6-Diaminoheptanedioate. N-Succinyl-LL-2,6-diaminoheptanedioate + H2O <=> Succinate + LL-2,6-Diaminoheptanedioate (R02734, EC 3.5.1.18). Catalysed by succinyl-diaminopimelate desuccinylase: E7Y32_10140.
  L-Homoserine => O-Succinyl-L-homoserine. Succinyl-CoA + L-Homoserine <=> CoA + O-Succinyl-L-homoserine (R01777, EC 2.3.1.46). Catalysed by homoserine O-acetyltransferase/O-succinyltransferase: E7Y32_00300.
  O-Succinyl-L-homoserine => L-Cystathionine. O-Succinyl-L-homoserine + L-Cysteine <=> L-Cystathionine + Succinate (R03260, EC 2.5.1.48). Catalysed by cystathionine gamma-synthase: E7Y32_02770.
  L-Homocysteine => L-Methionine. 5-Methyltetrahydropteroyltri-L-glutamate + L-Homocysteine <=> Tetrahydropteroyltri-L-glutamate + L-Methionine (R04405, EC 2.1.1.14). Catalysed by 5-methyltetrahydropteroyltriglutamate--homocysteine methyltransferase: metE (E7Y32_12400).
  L-Glutamate => N-Acetyl-L-glutamate. Acetyl-CoA + L-Glutamate <=> CoA + N-Acetyl-L-glutamate (R00259, EC 2.3.1.1). Catalysed by amino-acid N-acetyltransferase: E7Y32_04650.
  N-Acetyl-L-glutamate => N-Acetyl-L-glutamate 5-phosphate. ATP + N-Acetyl-L-glutamate <=> ADP + N-Acetyl-L-glutamate 5-phosphate (R02649, EC 2.7.2.8). Catalysed by acetylglutamate kinase: argB (E7Y32_15595).
  Phosphoenolpyruvate => Pyruvate. ATP + Pyruvate <=> ADP + Phosphoenolpyruvate (R00200, EC 2.7.1.40). Catalysed by pyruvate kinase: pyk (E7Y32_14565).
  Chorismate => Anthranilate. Chorismate + Ammonia <=> Anthranilate + Pyruvate + H2O (R00985, EC 4.1.3.27). Catalysed by anthranilate synthase component I: E7Y32_14610.
  Chorismate => Anthranilate. Chorismate + L-Glutamine <=> Anthranilate + Pyruvate + L-Glutamate (R00986, EC 4.1.3.27). Catalysed by anthranilate synthase component I: E7Y32_14610.
  1-(2-Carboxyphenylamino)-1-deoxy-D-ribulose 5-phosphate => Indoleglycerol phosphate. 1-(2-Carboxyphenylamino)-1-deoxy-D-ribulose 5-phosphate <=> Indoleglycerol phosphate + CO2 + H2O (R03508, EC 4.1.1.48). Catalysed by indole-3-glycerol phosphate synthase: trpC (E7Y32_14595).
  D-Fructose 1,6-bisphosphate <=> D-Glyceraldehyde 3-phosphate. D-Fructose 1,6-bisphosphate <=> Glycerone phosphate + D-Glyceraldehyde 3-phosphate (R01068, EC 4.1.2.13). Catalysed by fructose-bisphosphate aldolase, class II: fbaA (E7Y32_03590).
  (R)-2-Methylmalate => 2-Methylmaleate. (R)-2-Methylmalate <=> 2-Methylmaleate + H2O (R03896, EC 4.2.1.35). Catalysed by 3-isopropylmalate/(R)-2-methylmalate dehydratase large subunit: leuC (E7Y32_11720); 3-isopropylmalate/(R)-2-methylmalate dehydratase small subunit: leuD (E7Y32_11725).
  2-Methylmaleate => D-erythro-3-Methylmalate. 2-Methylmaleate + H2O <=> D-erythro-3-Methylmalate (R03898, EC 4.2.1.35). Catalysed by 3-isopropylmalate/(R)-2-methylmalate dehydratase large subunit: leuC; 3-isopropylmalate/(R)-2-methylmalate dehydratase small subunit: leuD.
  Prephenate => Phenylpyruvate. Prephenate <=> Phenylpyruvate + H2O + CO2 (R01373, EC 4.2.1.51). Catalysed by prephenate dehydratase: pheA (E7Y32_04815).
  Phenylpyruvate => L-Phenylalanine. L-Phenylalanine + 2-Oxoglutarate <=> Phenylpyruvate + L-Glutamate (R00694, EC 2.6.1.1). Catalysed by aspartate aminotransferase: E7Y32_16035.
  3-(4-Hydroxyphenyl)pyruvate => L-Tyrosine. L-Tyrosine + 2-Oxoglutarate <=> 3-(4-Hydroxyphenyl)pyruvate + L-Glutamate (R00734, EC 2.6.1.1). Catalysed by aspartate aminotransferase: E7Y32_16035.
  Oxaloacetate + Acetyl-CoA => Citrate. Citrate + CoA <=> Acetyl-CoA + H2O + Oxaloacetate (R00351, EC 2.3.3.5). Catalysed by 2-methylcitrate synthase: E7Y32_15430.
  L-Arogenate => L-Phenylalanine. L-Arogenate <=> L-Phenylalanine + H2O + CO2 (R00691, EC 4.2.1.51). Catalysed by prephenate dehydratase: pheA.
  L-Serine => O-Acetyl-L-serine. L-Serine + Acetyl-CoA <=> O-Acetyl-L-serine + CoA (R00586, EC 2.3.1.30). Catalysed by serine O-acetyltransferase: cysE (E7Y32_12030).
  3-Methyl-2-oxobutanoic acid => alpha-Isopropylmalate. alpha-Isopropylmalate + CoA <=> Acetyl-CoA + 3-Methyl-2-oxobutanoic acid + H2O (R01213, EC 2.3.3.13). Catalysed by 2-isopropylmalate synthase: leuA (E7Y32_13285).
  alpha-Isopropylmalate => (2R,3S)-3-Isopropylmalate. (2R,3S)-3-Isopropylmalate <=> alpha-Isopropylmalate (R10170, EC 4.2.1.33). Catalysed by 3-isopropylmalate/(R)-2-methylmalate dehydratase large subunit: leuC; 3-isopropylmalate/(R)-2-methylmalate dehydratase small subunit: leuD.
  L-Aspartate <=> Oxaloacetate. L-Aspartate + 2-Oxoglutarate <=> Oxaloacetate + L-Glutamate (R00355, EC 2.6.1.1). Catalysed by aspartate aminotransferase: E7Y32_16035.
  L-Glutamate => L-Glutamine. ATP + L-Glutamate + Ammonia <=> ADP + Orthophosphate + L-Glutamine (R00253, EC 6.3.1.2). Catalysed by glutamine synthetase: glnA (E7Y32_15065), glnA (E7Y32_15080).
  L-Glutamine => L-Glutamate. 2 L-Glutamate + NADP+ <=> L-Glutamine + 2-Oxoglutarate + NADPH + H+ (R00114, EC 1.4.1.13). Catalysed by glutamate synthase (NADPH) large chain: gltB (E7Y32_14575).
  L-Histidinol => L-Histidine. L-Histidinol + 2 NAD+ + H2O <=> L-Histidine + 2 NADH + 2 H+ (R01158, EC 1.1.1.23). Catalysed by histidinol dehydrogenase: hisD.

Modules complete in this genome:
  Valine/isoleucine biosynthesis, pyruvate => valine / 2-oxobutanoate => isoleucine (M00019)
  Cysteine biosynthesis, serine => cysteine (M00021)
  Shikimate pathway, phosphoenolpyruvate + erythrose-4P => chorismate (M00022)
  Histidine biosynthesis, PRPP => histidine (M00026)
  Citrate cycle, first carbon oxidation, oxaloacetate => 2-oxoglutarate (M00010)
  Glycolysis, core module involving three-carbon compounds (M00002)
  Pentose phosphate pathway, non-oxidative phase, fructose-6P => ribose-5P (M00007)
  Lysine biosynthesis, succinyl-DAP pathway, aspartate => lysine (M00016)
  Isoleucine biosynthesis, threonine => 2-oxobutanoate => isoleucine (M00570)
  Leucine biosynthesis, 2-oxoisovalerate => 2-oxoisocaproate (M00432)
